Path2Models BMID000000141101: Polycyclic aromatic hydrocarbon degradation
Organism: Streptococcus pyogenes serotype M6 (strain ATCC BAA-946 / MGAS10394)
4 reactions and 6 genes.
The model assigns no subsystems; reactions are grouped by the KEGG pathway of their KEGG reaction, so a group may be only a fragment of its pathway. Arrows are two-way because the pipeline did not curate directions.

reaction | equation | compartment | EC | gene rule | PMID
MNXR59905_i: R05657 | 1-phenanthrol + CH3-R ⇌ L-argininium(1+) + 1-methoxyphenanthrene | intracellular | 2.1.1.- | M6_Spy0294 or M6_Spy0946 or M6_Spy1109 or M6_Spy1176 or M6_Spy1289 | -
MNXR61052_i: R09180 | CH3-R + 1-Hydroxy-6-methoxypyrene ⇌ 1,6-Dimethoxypyrene + L-argininium(1+) | intracellular | 2.1.1.- | M6_Spy0294 or M6_Spy0946 or M6_Spy1109 or M6_Spy1176 or M6_Spy1289 | -
MNXR60478_i: R07687 | 2 H(+) + dioxygen + acene + 2 e(-) ⇌ Anthracene-9,10-dihydrodiol | intracellular | 1.14.-.- | M6_Spy0921 | -
MNXR18659_i: R09177 | H(+) + S-adenosyl-L-homocysteine + 1-Methoxypyrene ⇌ S-adenosyl-L-methionine + 1-Hydroxypyrene | intracellular | 2.1.1.- | M6_Spy0294 or M6_Spy0946 or M6_Spy1109 or M6_Spy1176 or M6_Spy1289 | -

Genes: M6_Spy0294, M6_Spy0946, M6_Spy1109, M6_Spy1176, M6_Spy1289, M6_Spy0921